One subsystem of 1235829.3 (emmamglass/Bacterial_Pathogens_GENRE_Database), a genome-scale metabolic model of Streptococcus pyogenes A20: 15 reactions and 21 genes.
The model file names no subsystems; reactions are grouped by the subsystem or pathway that their identifiers have in BiGG, VMH, KEGG or MetaCyc, so a group may be only a fragment of its pathway.
Identifiers like mbj:KQ51_01759 are KEGG genes, often of other species, which seem to stand in for this genome's matching genes.

1. Ribokinase, EC 2.7.1.15
   D-Ribose + ATP ⇌ ribose-5-phosphate + ADP + H+  (cytosol)
   Genes: mbj:KQ51_01759 or phau:PH4a_17015 or vga:BSQ33_03655

2. 5-phosphoribose isomerase, EC 5.3.1.6
   ribose-5-phosphate ⇌ D-Ribulose5-phosphate  (cytosol)
   Genes: sacz:AOT14_00350 or spy:SPy_0889

3. Phosphogluconate Dehydrogenase (Decarboxylating), EC 1.1.1.351, 1.1.1.44
   6-Phospho-D-gluconate + NADP ⇌ D-Ribulose5-phosphate + NADPH + CO2  (cytosol)
   Genes: snu:SPNA45_01674

4. Erythrose-4-Phosphate Epimerase, EC 5.1.3.1
   D-Ribulose5-phosphate ⇌ D-Xylulose5-phosphate  (cytosol)
   Genes: spy:SPy_0264

5. Transketolase, EC 2.2.1.1
   D-Xylulose5-phosphate + alpha-D-Ribose 5-phosphate ⇌ Glyceraldehyde3-phosphate + Sedoheptulose7-phosphate  (cytosol)
   Genes: spy:SPy_1676 or apv:Apar_0129

6. Transaldolase, EC 2.2.1.2
   Glyceraldehyde3-phosphate + Sedoheptulose7-phosphate ⇌ D-fructose-6-phosphate + D-Erythrose4-phosphate  (cytosol)
   Genes: soz:Spy49_1696c or spz:M5005_Spy1661 or spy:SPy_1678

7. D-Fructose 6-phosphate:D-glyceraldehyde-3-phosphate glycolaldehyde transferase, EC 2.2.1.1
   D-Xylulose5-phosphate + D-Erythrose4-phosphate ⇌ Glyceraldehyde3-phosphate + 6-O-phosphonato-beta-D-fructofuranose  (cytosol)
   Genes: spy:SPy_1676 or apv:Apar_0129

8. 2-Dehydro-3-Deoxy-D-Gluconate-6-Phosphate D-Glyceraldehyde-3-Phosphate-Lyase, EC 4.1.2.-, 4.1.2.14
   2-Keto-3-deoxy-6-phosphogluconate ⇌ Pyruvate + Glyceraldehyde3-phosphate  (cytosol)
   Genes: spy:SPy_0639

9. 2-Deoxy-D-Ribose-5-Phosphate Acetaldehyde-Lyase (D-Glyceraldehyde-3-Phosphate-Forming), EC 4.1.2.4
   deoxyribose-5-phosphate ⇌ Acetaldehyde + Glyceraldehyde3-phosphate  (cytosol)
   Genes: spy:SPy_1867

10. 5-phosphoribose pyrophosphorylase, EC 2.7.6.1
   ATP + ribose-5-phosphate ⇌ AMP + H+ + PRPP  (cytosol)
   Genes: spy:SPy_0020 or spy:SPy_1123

11. Phosphoglucomutase, EC 5.4.2.2, 5.4.2.7
   Ribose 1-phosphate ⇌ alpha-D-Ribose 5-phosphate  (cytosol)
   Genes: spy:SPy_1224 or spy:SPy_0890 or salx:SALLE_v1c03860

12. ATP:(R)-glycerate 2-phosphotransferase, EC 2.7.1.-, 2.7.1.165, 2.7.1.31
   Glycerate + ATP ⇌ 2-Phospho-D-glycerate + ADP + H+  (cytosol)
   Genes: spy:SPy_1903

13. 2-Deoxy-D-ribose 1-phosphate 1,5-phosphomutase, EC 5.4.2.7
   deoxyribose-1-phosphate ⇌ deoxyribose-5-phosphate  (cytosol)
   Genes: spy:SPy_0890

14. Deoxyribokinase, EC 2.7.1.15
   deoxyribose-5-phosphate + ADP + H+ ⇌ Thyminose + ATP  (cytosol)
   Genes: mbj:KQ51_01759 or phau:PH4a_17015 or vga:BSQ33_03655

15. ATP:2-dehydro-3-deoxy-D-gluconate 6-phosphotransferase, EC 2.7.1.45
   ATP + 2-keto-3-deoxygluconate ⇌ 2-Dehydro-3-deoxy-D-galactonate 6-phosphate + ADP + H+  (cytosol)
   Genes: spy:SPy_0638

Subsystem: Pentose phosphate pathway